One subsystem of model_without_propensities (StochSS/GillesPy2), a genome-scale metabolic model of Synechocystis sp. PCC 6803: 17 reactions and 71 genes.
The model file names no subsystems; reactions are grouped by the subsystem or pathway that their identifiers have in BiGG, VMH, KEGG or MetaCyc, so a group may be only a fragment of its pathway.

1. ATP synthase (four protons for one ATP) (periplasm), EC 3.6.3.14
   3 ADP [cytosplasm] + 14 H+ [periplasm] + 3 Phosphate [cytosplasm] => 3 ATP [cytosplasm] + 3 H2O [cytosplasm] + 11 H+ [cytosplasm]
   Genes: sll1322 and sll1323 and sll1324 and sll1326 and sll1325 and sll1327 and slr1329 and slr1330 and ssl2615 and sll1321

2. ATP synthetase(u)
   3 ADP [cytosplasm] + 14 H+ [thylakoid] + 3 Phosphate [cytosplasm] => 3 ATP [cytosplasm] + 3 H2O [cytosplasm] + 11 H+ [cytosplasm]
   Genes: sll1322 and sll1323 and sll1324 and sll1326 and sll1325 and sll1327 and slr1329 and slr1330 and ssl2615 and sll1321

3. NADH dehydrogenase 2 (plastoquinone-8) (tilacoide)
   H+ [cytosplasm] + NADH [cytosplasm] + Plastoquinone [thylakoid] => NAD+ [cytosplasm] + Plastoquinol [thylakoid]
   Genes: slr0851 or slr1743 or sll1484

4. NAD(P)H dehydrogenase (plastoquinone-8 & 3 protons) (tilacoide)
   4 H+ [cytosplasm] + NADPH [cytosplasm] + Plastoquinone [thylakoid] => 3 H+ [thylakoid] + NADP+ [cytosplasm] + Plastoquinol [thylakoid]
   Genes: (slr0331 or slr1291) and slr0844 and sll0519 and sll0223 and slr1279 and sll0522 and sll0521 and slr0261 and sll0520 and slr1281 and (slr1280 or sll8031) and slr1623 and sll1262 and sll1220 and sll1221 and sll1223

5. NAD(P)H dehydrogenase (plastoquinone-8 & 3 protons) (tilacoide)
   4 H+ [cytosplasm] + NADH [cytosplasm] + Plastoquinone [thylakoid] => 3 H+ [thylakoid] + NAD+ [cytosplasm] + Plastoquinol [thylakoid]
   Genes: (slr0331 or slr1291) and slr0844 and sll0519 and sll0223 and slr1279 and sll0522 and sll0521 and slr0261 and sll0520 and slr1281 and (slr1280 or sll8031) and slr1623 and sll1262 and sll1220 and sll1221 and sll1223

6. NADH dehydrogenase (ubiquinone-8 )
   H+ + NADH + Ubiquinone-8 => NAD+ + Ubiquinol-8  (cytosplasm)
   Genes: slr0851 or slr1743 or sll1484 or sll0223

7. NAD transhydrogenase, EC 1.6.1.1, 1.6.1.2, 1.6.1.3
   NAD+ + NADPH => NADH + NADP+  (cytosplasm)
   Genes: slr1239 and slr1434

8. succinate dehydrogenase (tilacoild)
   Plastoquinone [thylakoid] + Succinate [cytosplasm] => Fumarate [cytosplasm] + Plastoquinol [thylakoid]
   Genes: slr1233 and sll0823 and sll1625

9. succinate dehydrogenase (irreversible)
   Ubiquinone-8 + Succinate => Fumarate + Ubiquinol-8  (cytosplasm)
   Genes: slr1233 and sll0823 and sll1625

10. thioredoxin reductase (NADPH), EC 1.6.4.5, 1.8.1.9
   H+ + NADPH + Oxidized thioredoxin => NADP+ + Reduced thioredoxin  (cytosplasm)
   Genes: slr0600

11. cytochrome b6/f complex periplasm
   2 H+ [cytosplasm] + 2 Plastocyanin(Cu2+) [periplasm] + Plastoquinol [periplasm] => 4 H+ [periplasm] + 2 Plastocyanin(Cu+) [periplasm] + Plastoquinone [periplasm]
   Genes: sll1317 and slr0342 and sll1182 and sll1316 and slr1185 and slr0343 and sll0199 and smr0010 and ssl3803 and smr0003 and sml0004 and sll1578 and sll1577 and sll1579 and sll1580 and ssl3093 and slr1878 and sll1051 and sll1471 and slr2051 and slr2067 and slr1986 and ssr3383 and sll0928 and slr0335 and slr1459

12. cytochrome c oxidase, synechocystis (2 protons periplasm)
   4 H+ [cytosplasm] + 0.5 O2 [periplasm] + 2 Plastocyanin(Cu+) [periplasm] => H2O [periplasm] + 2 H+ [periplasm] + 2 Plastocyanin(Cu2+) [periplasm]
   Genes: (slr1137 or slr2082) and (sll0813 or slr1136) and (slr1138 or slr2083)

13. NAD(P)H dehydrogenase (plastoquinone-8 & 3 protons) (periplasm)
   4 H+ [cytosplasm] + NADH [cytosplasm] + Plastoquinone [periplasm] => 3 H+ [periplasm] + NAD+ [cytosplasm] + Plastoquinol [periplasm]
   Genes: (slr0331 or slr1291) and slr0844 and sll0519 and sll0223 and slr1279 and sll0522 and sll0521 and slr0261 and sll0520 and slr1281 and (slr1280 or sll8031) and slr1623 and sll1262 and sll1220 and sll1221 and sll1223

14. cytochrome b6/f complex periplasm
   2 Ferricytochrome c6 [periplasm] + 2 H+ [cytosplasm] + Plastoquinol [periplasm] => 2 Ferrocytochrome c6 [periplasm] + 4 H+ [periplasm] + Plastoquinone [periplasm]
   Genes: sll1317 and slr0342 and sll1182 and sll1316 and slr1185 and slr0343 and sll0199 and smr0010 and ssl3803 and smr0003 and sml0004 and sll1578 and sll1577 and sll1579 and sll1580 and ssl3093 and slr1878 and sll1051 and sll1471 and slr2051 and slr2067 and slr1986 and ssr3383 and sll0928 and slr0335 and slr1459

15. cytochrome c oxidase, synechocystis (2 protons)
   2 Ferrocytochrome c6 [periplasm] + 4 H+ [cytosplasm] + 0.5 O2 [periplasm] => 2 Ferricytochrome c6 [periplasm] + H2O [periplasm] + 2 H+ [periplasm]
   Genes: (slr1137 or slr2082) and (sll0813 or slr1136) and (slr1138 or slr2083)

16. NAD(P)H dehydrogenase (plastoquinone-8 & 3 protons) (periplasm)
   4 H+ [cytosplasm] + NADPH [cytosplasm] + Plastoquinone [periplasm] => 3 H+ [periplasm] + NADP+ [cytosplasm] + Plastoquinol [periplasm]
   Genes: (slr0331 or slr1291) and slr0844 and sll0519 and sll0223 and slr1279 and sll0522 and sll0521 and slr0261 and sll0520 and slr1281 and (slr1280 or sll8031) and slr1623 and sll1262 and sll1220 and sll1221 and sll1223

17. cytochrome oxidase bd (plastocianine-8_ 2 protons) (periplasm)
   0.5 O2 + Plastoquinol => H2O + Plastoquinone  (periplasm)
   Genes: slr1379 and slr1380

Subsystem: Oxidative Phosphorylation